One subsystem of Path2Models BMID000000141883, a genome-scale metabolic model of Verminephrobacter eiseniae (strain EF01-2): 26 reactions and 51 genes.
The model assigns no subsystems; reactions are grouped by the KEGG pathway of their KEGG reaction, so a group may be only a fragment of its pathway. Arrows are two-way because the pipeline did not curate directions.

- H(+) + oxalatosuccinate(3-) <=> CO(2) + 2-oxoglutarate in the intracellular. oxalosuccinate carboxy-lyase (2-oxoglutarate-forming) (EC 1.1.1.41, 1.1.1.42, 4.1.1.-), encoded by VEIS_RS03060 [Veis_0624] or MetaCyc_GHY5_626_MONOMER.
- 2 H(+) + 2-oxoglutarate + Thiamine diphosphate <=> CO(2) + 3-Carboxy-1-hydroxypropyl-ThPP in the intracellular. R00621 (EC 1.2.4.2), encoded by VEIS_RS19260 [Veis_3979] or lpdA [Veis_1917] or lpdA [Veis_3977] or odhB [Veis_3978].
- [Dihydrolipoyllysine-residue succinyltransferase] S-succinyldihydrolipoyllysine + Thiamine diphosphate <=> 3-Carboxy-1-hydroxypropyl-ThPP + Enzyme N6-(lipoyl)lysine in the intracellular. R03316 (EC 1.2.4.2), encoded by VEIS_RS19260 [Veis_3979] or lpdA [Veis_1917] or lpdA [Veis_3977] or odhB [Veis_3978].
- H(+) + [Dihydrolipoyllysine-residue acetyltransferase] S-acetyldihydrolipoyllysine + Thiamine diphosphate <=> 2-Hydroxyethyl-ThPP + Enzyme N6-(lipoyl)lysine in the intracellular. R03270 (EC 1.2.4.1), encoded by aceE [Veis_1919] or VEIS_RS10875 [Veis_2229] or pdhA [Veis_2230] or lpdA [Veis_1917] or aceF [Veis_1918] or VEIS_RS10870 [Veis_2228] or lpdA [Veis_3977].
- H(+) + H(+) + pyruvate + Thiamine diphosphate <=> CO(2) + 2-Hydroxyethyl-ThPP in the intracellular. pyruvate:thiamin diphosphate acetaldehydetransferase (decarboxylating) (EC 1.2.4.1, 2.2.1.6, 4.1.1.1), encoded by aceE [Veis_1919] or VEIS_RS10875 [Veis_2229] or pdhA [Veis_2230] or VEIS_RS01690 [Veis_0339] or VEIS_RS03855 [Veis_0789] or VEIS_RS03860 [Veis_0790] or VEIS_RS08500 [Veis_1745] or ilvN [Veis_1746] or VEIS_RS09450 [Veis_1933] or lpdA [Veis_1917] or aceF [Veis_1918] or VEIS_RS10870 [Veis_2228] or lpdA [Veis_3977] or MetaCyc_GHY5_1940_MONOMER or MetaCyc_GHY5_2251_MONOMER.
- H(+) + CO(2) + reduced ferredoxin + acetyl-CoA(4-) <=> CoA + oxidized ferredoxin + pyruvate in the intracellular. pyruvate:ferredoxin 2-oxidoreductase (CoA-acetylating) (EC 1.2.7.-, 1.2.7.1), encoded by lpdA [Veis_1917] or aceF [Veis_1918] or aceE [Veis_1919] or VEIS_RS10870 [Veis_2228] or VEIS_RS10875 [Veis_2229] or pdhA [Veis_2230] or lpdA [Veis_3977].
- 2 H(+) + CO(2) + 2 reduced ferredoxin + succinyl-CoA(5-) <=> CoA + 2 oxidized ferredoxin + 2-oxoglutarate in the intracellular. 2-oxoglutarate:ferredoxin oxidoreductase (decarboxylating) (EC 1.2.7.3), encoded by lpdA [Veis_1917] or lpdA [Veis_3977] or odhB [Veis_3978] or VEIS_RS19260 [Veis_3979].
- NAD(+) + isocitrate(3-) <=> NADH(2-) + CO(2) + 2-oxoglutarate in the intracellular. Isocitrate:NAD+ oxidoreductase (decarboxylating) (EC 1.1.1.286, 1.1.1.41), encoded by VEIS_RS03060 [Veis_0624].
- CO(2) + ADP + phosphoenolpyruvate <=> ATP + oxaloacetate in the intracellular. ATP:oxaloacetate carboxy-lyase (transphosphorylating;phosphoenolpyruvate-forming) (EC 4.1.1.49), encoded by ppc [Veis_1041].
- H2O + acetyl-CoA(4-) + oxaloacetate <=> H(+) + CoA + citrate in the intracellular. acetyl-CoA:oxaloacetate C-acetyltransferase (thioester-hydrolysing) (EC 2.3.3.1, 2.3.3.3, 4.1.3.7), encoded by VEIS_RS25725 [Veis_1400] or VEIS_RS09835 [Veis_2009] or VEIS_RS21030 [Veis_4350] or VEIS_RS22640 [Veis_4677] or VEIS_RS07705 [Veis_1580] or VEIS_RS14830 [Veis_3048] or VEIS_RS23265 [Veis_4801] or MetaCyc_GHY5_2030_MONOMER or MetaCyc_GHY5_4730_MONOMER or MetaCyc_GHY5_1411_MONOMER or MetaCyc_GHY5_4398_MONOMER.
- H2O + cis-aconitate(3-) <=> citrate in the intracellular. citrate hydro-lyase (cis-aconitate-forming) (EC 4.2.1.3, 4.2.1.4), encoded by acnA [Veis_1342] or acnB [Veis_4358] or MetaCyc_GHY5_1353_MONOMER or MetaCyc_GHY5_4406_MONOMER.
- CoA + citrate + ATP <=> acetyl-CoA(4-) + oxaloacetate + ADP + phosphate in the intracellular. acetyl-CoA:oxaloacetate C-acetyltransferase [(pro-S)-carboxymethyl-forming, ADP-phosphorylating] (EC 2.3.3.8, 4.1.3.6), encoded by VEIS_RS25725 [Veis_1400] or VEIS_RS09835 [Veis_2009] or VEIS_RS21030 [Veis_4350] or VEIS_RS22640 [Veis_4677] or VEIS_RS07705 [Veis_1580] or VEIS_RS14830 [Veis_3048] or VEIS_RS23265 [Veis_4801].
- dihydrolipoylprotein + acetyl-CoA(4-) <=> CoA + [Dihydrolipoyllysine-residue acetyltransferase] S-acetyldihydrolipoyllysine in the intracellular. acetyl-CoA:enzyme N6-(dihydrolipoyl)lysine S-acetyltransferase (EC 2.3.1.12), encoded by aceF [Veis_1918] or VEIS_RS10870 [Veis_2228] or lpdA [Veis_1917] or aceE [Veis_1919] or VEIS_RS10875 [Veis_2229] or pdhA [Veis_2230] or lpdA [Veis_3977].
- H(+) + NADH(2-) + oxaloacetate <=> NAD(+) + (S)-malate in the intracellular. (S)-malate:NAD+ oxidoreductase (EC 1.1.1.299, 1.1.1.37, 1.1.1.38), encoded by VEIS_RS21060 [Veis_4356] or MetaCyc_GHY5_4404_MONOMER.
- H2O + fumarate(2-) <=> (S)-malate in the intracellular. (S)-malate hydro-lyase (fumarate-forming) (EC 4.2.1.2), encoded by VEIS_RS15640 [Veis_3214] or fumC [Veis_3215] or MetaCyc_GHY5_3091_MONOMER or MetaCyc_GHY5_3255_MONOMER or MetaCyc_GHY5_4649_MONOMER.
- H(+) + NADH(2-) + Enzyme N6-(lipoyl)lysine <=> dihydrolipoylprotein + NAD(+) in the intracellular. enzyme N6-(dihydrolipoyl)lysine:NAD+ oxidoreductase (EC 1.8.1.4), encoded by lpdA [Veis_1917] or lpdA [Veis_3977] or odhB [Veis_3978] or VEIS_RS19260 [Veis_3979] or aceF [Veis_1918] or aceE [Veis_1919] or VEIS_RS10870 [Veis_2228] or VEIS_RS10875 [Veis_2229] or pdhA [Veis_2230].
- dihydrolipoylprotein + succinyl-CoA(5-) <=> CoA + [Dihydrolipoyllysine-residue succinyltransferase] S-succinyldihydrolipoyllysine in the intracellular. succinyl-CoA:enzyme N6-(dihydrolipoyl)lysine S-succinyltransferase (EC 2.3.1.61), encoded by odhB [Veis_3978] or lpdA [Veis_1917] or lpdA [Veis_3977] or VEIS_RS19260 [Veis_3979].
- H(+) + oxaloacetate + GTP <=> CO(2) + GDP(2-) + phosphoenolpyruvate in the intracellular. GTP:oxaloacetate carboxy-lyase (adding GTP;phosphoenolpyruvate-forming) (EC 4.1.1.32), encoded by ppc [Veis_1041].
- H(+) + CO(2) + phosphoenolpyruvate + IDP <=> ITP(3-) + oxaloacetate in the intracellular. ITP:oxaloacetate carboxy-lyase (adding ITP; phosphoenolpyruvate-forming) (EC 4.1.1.32, 4.1.1.49), encoded by ppc [Veis_1041].
- H(+) + phosphate + IDP + succinyl-CoA(5-) <=> CoA + succinate(2-) + ITP(3-) in the intracellular. Succinate:CoA ligase (IDP-forming) (EC 6.2.1.4), encoded by sucD [Veis_2729] or sucC [Veis_2730].
- ADP + phosphate + succinyl-CoA(5-) <=> CoA + succinate(2-) + ATP in the intracellular. Succinate:CoA ligase (ADP-forming) (EC 6.2.1.4, 6.2.1.5), encoded by sucD [Veis_2729] or sucC [Veis_2730].
- H(+) + CoA + succinate(2-) + GTP <=> GDP(2-) + phosphate + succinyl-CoA(5-) in the intracellular. Succinate:CoA ligase (GDP-forming) (EC 6.2.1.4), encoded by sucD [Veis_2729] or sucC [Veis_2730].
- succinate(2-) + Ubiquinone <=> Ubiquinol + fumarate(2-) in the intracellular. Succinate:ubiquinone oxidoreductase (EC 1.3.5.1), encoded by VEIS_RS09360 [Veis_1915] or VEIS_RS12260 [Veis_2512] or sdhC [Veis_2513] or VEIS_RS12270 [Veis_2514] or VEIS_RS12275 [Veis_2515] or VEIS_RS21035 [Veis_4351] or sdhA [Veis_4352] or sdhD [Veis_4353] or sdhC [Veis_4354].
- pyruvate + ATP + bicarbonate <=> H(+) + oxaloacetate + ADP + phosphate in the intracellular. Pyruvate:carbon-dioxide ligase (ADP-forming) (EC 6.4.1.1), no gene assigned.
- H(+) + oxalatosuccinate(3-) + NADPH <=> NADP(+) + isocitrate(3-) in the intracellular. Isocitrate:NADP+ oxidoreductase (EC 1.1.1.42), encoded by VEIS_RS03060 [Veis_0624].
- H2O + cis-aconitate(3-) <=> isocitrate(3-) in the intracellular. isocitrate hydro-lyase (cis-aconitate-forming) (EC 4.2.1.3), encoded by acnA [Veis_1342] or acnB [Veis_4358].

Subsystem: Citrate cycle (TCA cycle)